Path2Models BMID000000142412: C5-Branched dibasic acid metabolism
Organism: Singulisphaera acidiphila (strain ATCC BAA-1392 / DSM 18658 / VKM B-2454 / MOB10)
6 reactions and 12 genes.
The model assigns no subsystems; reactions are grouped by the KEGG pathway of their KEGG reaction, so a group may be only a fragment of its pathway. Arrows are two-way because the pipeline did not curate directions.

1. R03898 (MNXR15483_i), EC 4.2.1.35
   H2O + citraconate(2-) ⇌ D-erythro-3-methylmalate(2-)  (intracellular)
   Genes: Sinac_3732 or Sinac_3733

2. (2R,3S)-3-methylmalate:NAD+ oxidoreductase (MNXR14719_i), EC 1.1.1.85, 1.1.1.n5
   NADH(2-) + CO(2) + 2-oxobutanoate ⇌ D-erythro-3-methylmalate(2-) + NAD(+)  (intracellular)
   Genes: Sinac_1400 or Sinac_6684

3. (R)-2-Methylmalate hydro-lyase (MNXR7636_i), EC 4.2.1.35
   H2O + citraconate(2-) ⇌ D-citramalate(2-)  (intracellular)
   Genes: Sinac_3732 or Sinac_3733

4. pyruvate:pyruvate acetaldehydetransferase (decarboxylating) (MNXR392_i), EC 2.2.1.6, 4.1.3.18
   H(+) + 2 pyruvate ⇌ CO(2) + 2-acetyllactate  (intracellular)
   Genes: Sinac_1578 or Sinac_2269 or Sinac_3931 or Sinac_4979 or Sinac_6396

5. 2-Acetolactate carboxy-lyase (MNXR391_i), EC 4.1.1.5
   H(+) + 2-acetyllactate ⇌ CO(2) + (R)-acetoin  (intracellular)
   Genes: Sinac_5100

6. Itaconate:CoA ligase (ADP-forming) (MNXR3139_i), EC 6.2.1.5
   CoA + itaconate(2-) + ATP ⇌ itaconyl-CoA(5-) + ADP + phosphate  (intracellular)
   Genes: Sinac_3040 or Sinac_3041